Vancomycin resistance - Cupriavidus sp. ISTL7
KEGG pathway cupr01502
Organism: Cupriavidus sp. ISTL7 (Prokaryotes > Bacteria > Betaproteobacteria > Cupriavidus)
Projected from a reference pathway through KEGG orthologs, so not all of it need apply to this organism.
Only part of this genome's gene assignments is listed here.
Class: Human Diseases > Drug resistance: antimicrobial

Vancomycin (VCM) is a glycopeptide antibiotic agent that inhibits the synthesis of peptidolgycan in the production of bacterial cell walls. It is active in most Gram-positive bacteria and acts by binding to the D-Ala-D-Ala C-terminus of pentapeptide, thus blocking the addition of subunits to the peptidoglycan backbone. The resistance to VCM was first described among enterococci in the late 1980s in Europe. Subsequently, vancomycin-resistant enteococci (VRE) have been observed in many countries. The genes encoding resistance are carried on plasmids that can tranfer themselves from cell to cell and on tranponsons that can jump from plamids to the chromosome. Up to now, at least six resistance operon types are characterized, namely VanA, VanB, VanC, VanD, VanE and VanG. The VanA and VanB operons are detected on plasmids or in the chromosome, whereas the rest are found in the chromosome. In addition, Streptomyces, which is non-pathogenic, non-glycopeptide-producing actinomycete, also shows high-level resistance to VCM. In Streptomyces, novel genes (vanK and vanJ) are characterized with no counterparts found in the resistance clusters of pathogenic bacteria. The expression of vancomycin resistance pathway is induced by the VanS-VanR two component system, and D-Ala-D-Lac or D-Ala-D-Ser dipsipeptides are formed in place of D-Ala-D-Ala dipeptide. Thus, VCM cannot bind to pentadepsipeptide[D-Lac] or pentadepsipeptide[D-Ser]. The D-Ala-D-Lac variation shows high levels of resistance to VCM, especially in VanA type, wheras the D-Ala-D-Ser variation shows low levels of resistance. The modified pepidoglycan can interact with cross-linking enzymes (PBPs), thus cell wall is successfully formed.

Genes:
IC580_12640: phospho-N-acetylmuramoyl-pentapeptide-transferase [K01000; EC 2.7.8.13]
alr (IC580_05925): alanine racemase [K01775; EC 5.1.1.1]
murF (IC580_12645): UDP-N-acetylmuramoyl-tripeptide--D-alanyl-D-alanine ligase [K01929; EC 6.3.2.10]
